De Novo Triacylglycerol Biosynthesis TG(a-21:0/i-13:0/i-18:0) (SMP0103293, PW104333)

Organism: Mus musculus
Category: Metabolic
Propagated by homology from PW039343

Description:
A triglyceride (TG, triacylglycerol, TAG, or triacylglyceride) is an ester derived from glycerol and three fatty acids. Triglycerides are the main constituents of body fat in humans and other animals, as well as vegetable fat. They are also present in the blood to enable the bidirectional transference of adipose fat and blood glucose from the liver, and are a major component of human skin oils (Wikipedia). De novo biosynthesis of triglycerides is also known as the phosphatidic acid pathway, and it is mainly associated with the liver and adipose tissue. All membrane-localized enzymes are coloured dark green in the image. First, dihydroxyacetone phosphate (or glycerone phosphate) from glycolysis is used by the cytosolic enzyme glycerol-3-phosphate dehydrogenase [NAD(+)] to synthesize sn-glycerol 3-phosphate. Second, the mitochondrial outer membrane enzyme glycerol-3-phosphate acyltransferase esterifies an acyl-group to the sn-1 position of sn-glycerol 3-phosphate to form 1-acyl-sn-glycerol 3-phosphate (lysophosphatidic acid or LPA). The next three steps are localized to the endoplasmic reticulum membrane. The enzyme 1-acyl-sn-glycerol-3-phosphate acyltransferase converts LPA into phosphatidic acid (1,2-diacyl-sn-glycerol 3-phosphate) by esterifying an acyl-group to the sn-2 position of the glycerol backbone. Next, magnesium-dependent phosphatidate phosphatase catalyzes the conversion of phosphatidic acid into diacylglycerol. Last, the enzyme diacylglycerol O-acyltransferase synthesizes triacylglycerol from diacylglycerol and a fatty acyl-CoA.

Reactions and transport:
1. NADH + Dihydroxyacetone phosphate + Hydrogen Ion => NAD + Glycerol 3-phosphate; enzyme: Glycerol-3-phosphate dehydrogenase [NAD(+)], cytoplasmic (Gpd1)
2. Anteisoheneicosanoyl-CoA + Glycerol 3-phosphate => Coenzyme A + LPA(a-21:0/0:0); enzyme: Glycerol-3-phosphate acyltransferase 1, mitochondrial (Gpam)
3. Transport: LPA(a-21:0/0:0) [Mitochondrial Outer Membrane] => LPA(a-21:0/0:0) [Endoplasmic Reticulum Membrane]
4. Isotridecanoyl-CoA + LPA(a-21:0/0:0) => Coenzyme A + PA(a-21:0/i-13:0); enzyme: 1-acyl-sn-glycerol-3-phosphate acyltransferase beta (Agpat2)
5. Water + PA(a-21:0/i-13:0) => DG(a-21:0/i-13:0/0:0) + Phosphate; enzyme: Phosphatidate phosphatase LPIN1 (Lpin1)
6. DG(a-21:0/i-13:0/0:0) + Isooctadecanoyl-CoA => Coenzyme A + TG(a-21:0/i-13:0/i-18:0); enzyme: Diacylglycerol O-acyltransferase 1 (Dgat1)

Linked pathways:
Glycolysis via Dihydroxyacetone phosphate

Proteins:
Diacylglycerol O-acyltransferase 1 (Dgat1, Q9Z2A7); Glycerol-3-phosphate acyltransferase 1, mitochondrial (Gpam, Q61586); Phosphatidate phosphatase LPIN1 (Lpin1, Q91ZP3); 1-acyl-sn-glycerol-3-phosphate acyltransferase beta (Agpat2, Q8K3K7); Glycerol-3-phosphate dehydrogenase [NAD(+)], cytoplasmic (Gpd1, P13707)

Metabolites:
Anteisoheneicosanoyl-CoA; Coenzyme A; DG(a-21:0/i-13:0/0:0); Dihydroxyacetone phosphate; Glycerol 3-phosphate; Hydrogen Ion; Isooctadecanoyl-CoA; Isotridecanoyl-CoA; LPA(a-21:0/0:0); NAD; NADH; PA(a-21:0/i-13:0); Phosphate; TG(a-21:0/i-13:0/i-18:0); Water

References:
PMID 8944226